De Novo Triacylglycerol Biosynthesis TG(16:1(9Z)/18:4(6Z,9Z,12Z,15Z)/22:1(13Z)) (SMP0021575, PW022450)

Organism: Homo sapiens
Category: Metabolic

Description:
A triglyceride (TG, triacylglycerol, TAG, or triacylglyceride) is an ester derived from glycerol and three fatty acids. Triglycerides are the main constituents of body fat in humans and other animals, as well as vegetable fat. They are also present in the blood to enable the bidirectional transference of adipose fat and blood glucose from the liver, and are a major component of human skin oils. (Wikipedia) De novo biosynthesis of triglycerides is also known as the phosphatidic acid pathway, and it is mainly associated with the liver and adipose tissue. All membrane-localized enzymes are coloured dark green in the image. First, dihydroxyacetone phosphate (or glycerone phosphate) from glycolysis is used by the cytosolic enzyme glycerol-3-phosphate dehydrogenase [NAD(+)] to synthesize sn-glycerol 3-phosphate. Second, the mitochondrial outer membrane enzyme glycerol-3-phosphate acyltransferase esterifies an acyl-group to the sn-1 position of sn-glycerol 3-phosphate to form 1-acyl-sn-glycerol 3-phosphate (lysophosphatidic acid or LPA). The next three steps are localized to the endoplasmic reticulum membrane. The enzyme 1-acyl-sn-glycerol-3-phosphate acyltransferase converts LPA into phosphatidic acid (1,2-diacyl-sn-glycerol 3-phosphate) by esterifying an acyl-group to the sn-2 position of the glycerol backbone. Next, magnesium-dependent phosphatidate phosphatase catalyzes the conversion of phosphatidic acid into diacylglycerol. Last, the enzyme diacylglycerol O-acyltransferase synthesizes triacylglycerol from diacylglycerol and a fatty acyl-CoA.

Reactions and transport:
1. NADH + Dihydroxyacetone phosphate + Hydrogen Ion => NAD + Glycerol 3-phosphate; enzyme: Glycerol-3-phosphate dehydrogenase [NAD(+)], cytoplasmic (GPD1)
2. Palmitoleyl-CoA + Glycerol 3-phosphate => Coenzyme A + LPA(16:1(9Z)/0:0); enzyme: Glycerol-3-phosphate acyltransferase 1, mitochondrial (GPAM)
3. LPA(16:1(9Z)/0:0) + Stearidonoyl-CoA => Coenzyme A + PA(16:1(9Z)/18:4(6Z,9Z,12Z,15Z)); enzyme: 1-acyl-sn-glycerol-3-phosphate acyltransferase alpha (AGPAT1)
4. PA(16:1(9Z)/18:4(6Z,9Z,12Z,15Z)) + Water => DG(16:1(9Z)/18:4(6Z,9Z,12Z,15Z)/0:0) + Phosphate; enzyme: Phosphatidate phosphatase LPIN1 (LPIN1)
5. DG(16:1(9Z)/18:4(6Z,9Z,12Z,15Z)/0:0) + Erucoyl-CoA => Coenzyme A + TG(16:1(9Z)/18:4(6Z,9Z,12Z,15Z)/22:1(13Z)); enzyme: Diacylglycerol O-acyltransferase 1 (DGAT1)

Linked pathways:
Glycolysis via Dihydroxyacetone phosphate

Proteins:
Glycerol-3-phosphate acyltransferase 1, mitochondrial (GPAM, Q9HCL2); Glycerol-3-phosphate dehydrogenase [NAD(+)], cytoplasmic (GPD1, P21695); 1-acyl-sn-glycerol-3-phosphate acyltransferase alpha (AGPAT1, Q99943); Diacylglycerol O-acyltransferase 1 (DGAT1, O75907); Phosphatidate phosphatase LPIN1 (LPIN1, Q14693)

Metabolites:
Coenzyme A; DG(16:1(9Z)/18:4(6Z,9Z,12Z,15Z)/0:0); Dihydroxyacetone phosphate; Erucoyl-CoA; Glycerol 3-phosphate; Hydrogen Ion; LPA(16:1(9Z)/0:0); NAD; NADH; PA(16:1(9Z)/18:4(6Z,9Z,12Z,15Z)); Palmitoleyl-CoA; Phosphate; Stearidonoyl-CoA; TG(16:1(9Z)/18:4(6Z,9Z,12Z,15Z)/22:1(13Z)); Water

References:
PMID 18238778, PMID 21873652, PMID 16214399, PMID 8944226, PMID 24549054, PMID 7772607, PMID 14702039, PMID 17974005